One subsystem of lane122s000602_bin.1.o (franciscozorrilla/soil_auxo), a genome-scale metabolic model of an organism or community that the file does not name: 46 reactions.
The model file names no subsystems; reactions are grouped by the subsystem or pathway that their identifiers have in BiGG, VMH, KEGG or MetaCyc, so a group may be only a fragment of its pathway.

1. LalaDgluMdapDala (pentapeptide) transport via diffusion (extracellular to periplasm)
   L-alanine-D-glutamate-meso-2,6-diaminoheptanedioate-D-alanine [extracellular space] ⇌ L-alanine-D-glutamate-meso-2,6-diaminoheptanedioate-D-alanine [periplasm]

2. Aminoimidazole riboside transport via diffusion extracellular to periplasm
   Aminoimidazole-riboside [extracellular space] ⇌ Aminoimidazole-riboside [periplasm]

3. D-alanyl-D-alanine (DalaDala) transport via diffusion (extracellular to periplasm)
   D-Alanyl-D-alanine [extracellular space] ⇌ D-Alanyl-D-alanine [periplasm]

4. L-alanine transport via diffusion (extracellular to periplasm)
   L-Alanine [extracellular space] ⇌ L-Alanine [periplasm]

5. GlcNAc-anhMurNAc transport via diffusion (extracellular to periplasm)
   N-Acetyl-D-glucosamine(anhydrous)N-Acetylmuramic acid [extracellular space] ⇌ N-Acetyl-D-glucosamine(anhydrous)N-Acetylmuramic acid [periplasm]

6. L-arginine transport via diffusion (extracellular to periplasm)
   L-Arginine [extracellular space] ⇌ L-Arginine [periplasm]

7. L-aspartate transport via diffusion (extracellular to periplasm)
   L-Aspartate [extracellular space] ⇌ L-Aspartate [periplasm]

8. Butanesulfonate transport via diffusion (extracellular to periplasm)
   Butanesulfonate [extracellular space] ⇌ Butanesulfonate [periplasm]

9. Cadmium (Cd+2) transport via diffusion (extracellular to periplasm)
   Cadmium [extracellular space] ⇌ Cadmium [periplasm]

10. L-Cysteinylglycine transport via diffusion (extracellular to periplasm)
   Cys Gly [extracellular space] ⇌ Cys Gly [periplasm]

11. CO2 transport via diffusion (extracellular to periplasm)
   CO2 [extracellular space] ⇌ CO2 [periplasm]
   Genes: none (spontaneous)

12. Copper (Cu+1) transport via diffusion (extracellular to periplasm)
   Cu+ [extracellular space] ⇌ Cu+ [periplasm]

13. L-cysteine transport via diffusion (extracellular to periplasm)
   L-Cysteine [extracellular space] ⇌ L-Cysteine [periplasm]

14. Decanoate transport via diffusion (extracellular to periplasm)
   Decanoate (n-C10:0) [extracellular space] ⇌ Decanoate (n-C10:0) [periplasm]

15. Ethanesulfonate transport via diffusion (extracellular to periplasm)
   Ethanesulfonate [extracellular space] ⇌ Ethanesulfonate [periplasm]

16. Glycero-3-phosphocholine transport via diffusion (extracellular to periplasm)
   Sn-Glycero-3-phosphocholine [extracellular space] ⇌ Sn-Glycero-3-phosphocholine [periplasm]

17. Glycero-3-phosphoethanolamine transport via diffusion (extracellular to periplasm)
   Sn-Glycero-3-phosphoethanolamine [extracellular space] ⇌ Sn-Glycero-3-phosphoethanolamine [periplasm]

18. Glycerophoglycerol transport via diffusion (extracellular to periplasm)
   Glycerophosphoglycerol [extracellular space] ⇌ Glycerophosphoglycerol [periplasm]

19. D-gluconate transport via diffusion (extracellular to periplasm)
   D-Gluconate [extracellular space] ⇌ D-Gluconate [periplasm]

20. D-glucuronat transport via diffusion (extracellular to periplasm)
   D-Glucuronate [extracellular space] ⇌ D-Glucuronate [periplasm]

21. L-glutamate transport via diffusion (extracellular to periplasm)
   L-Glutamate [extracellular space] ⇌ L-Glutamate [periplasm]

22. Glycine betaine transport via diffusion (extracellular to periplasm)
   Glycine betaine [extracellular space] ⇌ Glycine betaine [periplasm]

23. H2O transport via diffusion (extracellular to periplasm)
   H2O [extracellular space] ⇌ H2O [periplasm]
   Genes: none (spontaneous)

24. 3-hydroxycinnamic acid transport via diffusion (extracellular to periplasm)
   3-hydroxycinnamic acid [extracellular space] ⇌ 3-hydroxycinnamic acid [periplasm]

25. L-histidine transport via diffusion (extracellular to periplasm)
   L-Histidine [extracellular space] ⇌ L-Histidine [periplasm]

26. 3-(3-hydroxyphenyl)propionate transport via diffusion (extracellular to periplasm)
   3-(3-hydroxy-phenyl)propionate [extracellular space] ⇌ 3-(3-hydroxy-phenyl)propionate [periplasm]

27. Hexanoate transport via diffusion (extracellular to periplasm)
   Hexanoate (n-C6:0) [extracellular space] ⇌ Hexanoate (n-C6:0) [periplasm]

28. L-isoleucine transport via diffusion (extracellular to periplasm)
   L-Isoleucine [extracellular space] ⇌ L-Isoleucine [periplasm]

29. Isethionate transport via diffusion (extracellular to periplasm)
   Isethionic acid [extracellular space] ⇌ Isethionic acid [periplasm]

30. Potassium transport via diffusion (extracellular to periplasm)
   Potassium [extracellular space] ⇌ Potassium [periplasm]

31. L-leucine transport via diffusion (extracellular to periplasm)
   L-Leucine [extracellular space] ⇌ L-Leucine [periplasm]

32. L-methionine transport via diffusion (extracellular to periplasm)
   L-Methionine [extracellular space] ⇌ L-Methionine [periplasm]

33. Manganese (Mn+2) transport via diffusion (extracellular to periplasm)
   Manganese [extracellular space] ⇌ Manganese [periplasm]

34. Methanesulfonate transport via diffusion (extracellular to periplasm)
   Methanesulfonate [extracellular space] ⇌ Methanesulfonate [periplasm]

35. Ammonia transport via diffusion (extracellular to periplasm)
   Ammonium [extracellular space] ⇌ Ammonium [periplasm]
   Genes: none (spontaneous)

36. Nitrite transport via diffusion (extracellular to periplasm)
   Nitrite [extracellular space] ⇌ Nitrite [periplasm]

37. Oxygen transport via diffusion (extracellular to periplasm)
   O2 [extracellular space] ⇌ O2 [periplasm]
   Genes: none (spontaneous)

38. Octanoate transport via diffusion (extracellular to periplasm)
   Octanoate (n-C8:0) [extracellular space] ⇌ Octanoate (n-C8:0) [periplasm]

39. Ornithine transport via diffusion (extracellular to periplasm)
   Ornithine [extracellular space] ⇌ Ornithine [periplasm]

40. L-Prolinylglycine transport via diffusion (extracellular to periplasm)
   L-Prolinylglycine [extracellular space] ⇌ L-Prolinylglycine [periplasm]

41. Putrescine transport via diffusion (extracellular to periplasm)
   Putrescine [extracellular space] ⇌ Putrescine [periplasm]

42. Ribose transport via diffusion (extracellular to periplasm)
   D-Ribose [extracellular space] ⇌ D-Ribose [periplasm]

43. Sulfoaceate transport via diffusion (extracellular to periplasm)
   Sulfoacetate [extracellular space] ⇌ Sulfoacetate [periplasm]

44. Taurine transport via diffusion (extracellular to periplasm)
   Taurine [extracellular space] ⇌ Taurine [periplasm]

45. Thiamine transport via diffusion (extracellular to periplasm)
   Thiamin [extracellular space] ⇌ Thiamin [periplasm]

46. D-xylose transport via diffusion (extracellular to periplasm)
   D-Xylose [extracellular space] ⇌ D-Xylose [periplasm]

Subsystem: Transport, Outer Membrane Porin